workspaceTestingODEs20thAug (franciscozorrilla/Chalmers-iGEM2018): Methane metabolism
Organism: an organism or community that the file does not name
3 reactions.
The model file names no subsystems; reactions are grouped by the subsystem or pathway that their identifiers have in BiGG, VMH, KEGG or MetaCyc, so a group may be only a fragment of its pathway.

1. (2R)-O-phospho-3-sulfolactate sulfo-lyase
   Phosphoenolpyruvate + Sulfite <-> L-sulfolactyl phosphate  (system)

2. Formate:NAD+ oxidoreductase
   NAD+ + Formate <-> CO2 + NADH  (system)

3. formaldehyde-activating enzyme
   tetrahydrosarcinapterin + Formaldehyde <-> H2O + N5,N10-methylene-5,6,7,8-tetrahydromethanopterin  (system)